Path2Models BMID000000140227: C5-Branched dibasic acid metabolism
Organism: Burkholderia mallei (strain NCTC 10247)
5 reactions and 13 genes.
The model assigns no subsystems; reactions are grouped by the KEGG pathway of their KEGG reaction, so a group may be only a fragment of its pathway. Arrows are two-way because the pipeline did not curate directions.

1. R03898 (MNXR15483_i), EC 4.2.1.35
   H2O + citraconate(2-) ⇌ D-erythro-3-methylmalate(2-)  (intracellular)
   Genes: BMA10247_A0520 or BMA10247_A0522
   KEGG R03898

2. (2R,3S)-3-methylmalate:NAD+ oxidoreductase (MNXR14719_i), EC 1.1.1.85, 1.1.1.n5
   NADH(2-) + CO(2) + 2-oxobutanoate ⇌ D-erythro-3-methylmalate(2-) + NAD(+)  (intracellular)
   Genes: BMA10247_A0523
   KEGG R00994

3. (R)-2-Methylmalate hydro-lyase (MNXR7636_i), EC 4.2.1.35
   H2O + citraconate(2-) ⇌ D-citramalate(2-)  (intracellular)
   Genes: BMA10247_A0520 or BMA10247_A0522
   KEGG R03896

4. pyruvate:pyruvate acetaldehydetransferase (decarboxylating) (MNXR392_i), EC 2.2.1.6, 4.1.3.18
   H(+) + 2 pyruvate ⇌ CO(2) + 2-acetyllactate  (intracellular)
   Genes: BMA10247_0396 or BMA10247_0397 or BMA10247_3054 or BMA10247_A0246 or MetaCyc_GH97_3781_MONOMER or MetaCyc_GH97_396_MONOMER or MetaCyc_GH97_397_MONOMER or MetaCyc_GH97_3043_MONOMER
   KEGG R00006, R00226

5. Itaconate:CoA ligase (ADP-forming) (MNXR3139_i), EC 6.2.1.5
   CoA + itaconate(2-) + ATP ⇌ itaconyl-CoA(5-) + ADP + phosphate  (intracellular)
   Genes: BMA10247_0013 or BMA10247_0014
   KEGG R02404

Genes: BMA10247_A0520, BMA10247_A0522, BMA10247_A0523, BMA10247_0396, BMA10247_0397, BMA10247_3054, BMA10247_A0246, MetaCyc_GH97_3781_MONOMER, MetaCyc_GH97_396_MONOMER, MetaCyc_GH97_397_MONOMER, MetaCyc_GH97_3043_MONOMER, BMA10247_0013, BMA10247_0014